A KEGG organism pathway
Organism: Bacillus sp. Man122 (Prokaryotes > Bacteria > Bacilli > Bacillus)
Genes are placed on KEGG's reference pathway by orthology. The organism may not use every step.
Only part of this genome's gene assignments is listed here.

Reactions:
- L-Tyrosine => L-Tyrosyl-tRNA(Tyr). ATP + L-Tyrosine + tRNA(Tyr) <=> AMP + Diphosphate + L-Tyrosyl-tRNA(Tyr) (R02918, EC 6.1.1.1). Catalysed by tyrosyl-tRNA synthetase: tyrS (MAK48_15195), tyrS (MAK48_19860).
- L-Arginine => L-Arginyl-tRNA(Arg). ATP + L-Arginine + tRNA(Arg) <=> AMP + Diphosphate + L-Arginyl-tRNA(Arg) (R03646, EC 6.1.1.19). Catalysed by arginyl-tRNA synthetase: argS (MAK48_19285).
- L-Asparagine => L-Asparaginyl-tRNA(Asn). ATP + L-Asparagine + tRNA(Asn) <=> AMP + Diphosphate + L-Asparaginyl-tRNA(Asn) (R03648, EC 6.1.1.22). Catalysed by asparaginyl-tRNA synthetase: asnS (MAK48_11345).
- L-Asparaginyl-tRNA(Asn) => L-Aspartyl-tRNA(Asn). L-Asparaginyl-tRNA(Asn) + L-Glutamate + Orthophosphate + ADP <=> L-Aspartyl-tRNA(Asn) + L-Glutamine + ATP + H2O (R04212, EC 6.3.5.6). Catalysed by aspartyl-tRNA(Asn)/glutamyl-tRNA(Gln) amidotransferase subunit B: gatB (MAK48_03695); aspartyl-tRNA(Asn)/glutamyl-tRNA(Gln) amidotransferase subunit C: gatC (MAK48_03685).
- L-Glutamate => L-Glutamyl-tRNA(Gln). ATP + L-Glutamate + tRNA(Gln) <=> AMP + Diphosphate + L-Glutamyl-tRNA(Gln) (R03651, EC 6.1.1.24). Catalysed by nondiscriminating glutamyl-tRNA synthetase: gltX (MAK48_00605).
- Glutaminyl-tRNA => L-Glutamyl-tRNA(Gln). Glutaminyl-tRNA + L-Glutamate + Orthophosphate + ADP <=> L-Glutamyl-tRNA(Gln) + L-Glutamine + ATP + H2O (R03905, EC 6.3.5.7). Catalysed by aspartyl-tRNA(Asn)/glutamyl-tRNA(Gln) amidotransferase subunit B: gatB; aspartyl-tRNA(Asn)/glutamyl-tRNA(Gln) amidotransferase subunit C: gatC.
- Glycine => Glycyl-tRNA(Gly). ATP + Glycine + tRNA(Gly) <=> AMP + Diphosphate + Glycyl-tRNA(Gly) (R03654, EC 6.1.1.14). Catalysed by glycyl-tRNA synthetase alpha chain: glyQ (MAK48_12830).
- L-Lysine => L-Lysyl-tRNA. ATP + L-Lysine + tRNA(Lys) <=> AMP + Diphosphate + L-Lysyl-tRNA (R03658, EC 6.1.1.6). Catalysed by lysyl-tRNA synthetase, class II: lysS (MAK48_00480).
- L-Methionyl-tRNA + 10-Formyltetrahydrofolate <=> Tetrahydrofolate + N-Formylmethionyl-tRNA (R03940, EC 2.1.2.9). Catalysed by methionyl-tRNA formyltransferase: fmt (MAK48_08510).
- L-Phenylalanine => L-Phenylalanyl-tRNA(Phe). ATP + L-Phenylalanine + tRNA(Phe) <=> AMP + Diphosphate + L-Phenylalanyl-tRNA(Phe) (R03660, EC 6.1.1.20). Catalysed by phenylalanyl-tRNA synthetase beta chain: pheT (MAK48_14660).
- L-Proline => L-Prolyl-tRNA(Pro). ATP + L-Proline + tRNA(Pro) <=> AMP + Diphosphate + L-Prolyl-tRNA(Pro) (R03661, EC 6.1.1.15). Catalysed by prolyl-tRNA synthetase: proS (MAK48_08935).
- L-Serine => L-Seryl-tRNA(Ser). ATP + L-Serine + tRNA(Ser) <=> AMP + Diphosphate + L-Seryl-tRNA(Ser) (R03662, EC 6.1.1.11). Catalysed by seryl-tRNA synthetase: serS (MAK48_00090).
- L-Tryptophan => L-Tryptophanyl-tRNA(Trp). ATP + L-Tryptophan + tRNA(Trp) <=> AMP + Diphosphate + L-Tryptophanyl-tRNA(Trp) (R03664, EC 6.1.1.2). Catalysed by tryptophanyl-tRNA synthetase: trpS (MAK48_06190).
- L-Glutamate => L-Glutamyl-tRNA(Glu). tRNA(Glu) + L-Glutamate + ATP <=> L-Glutamyl-tRNA(Glu) + Diphosphate + AMP (R05578, EC 6.1.1.24). Catalysed by nondiscriminating glutamyl-tRNA synthetase: gltX.
- L-Serine => L-Seryl-tRNA(Sec). ATP + L-Serine + tRNA(Sec) <=> AMP + Diphosphate + L-Seryl-tRNA(Sec) (R08218, EC 6.1.1.11). Catalysed by seryl-tRNA synthetase: serS.

This pathway is Aminoacyl-tRNA biosynthesis - Bacillus sp. Man122.
KEGG pathway bacm00970
Class: Genetic Information Processing > Translation
